A KEGG organism pathway
Organism: Escherichia coli O145:H28 RM13514 (EHEC) (Prokaryotes > Bacteria > Enterobacteria > Escherichia)
The steps and any description are KEGG's general ones. This genome's genes are matched to them by orthology.

[Genes]
  tolC (ECRM13514_3936): Type I secretion outer membrane protein, TolC precursor [K12340]
  hlyD (ECRM13514_5794): hemolysin transport protein [K11003]
  hlyB (ECRM13514_5795): hemolysin transport protein [K11004]
  ssaG (ECRM13514_4686): Type III secretion protein SsaG [K03221]
  escC (ECRM13514_4708): Type III secretion outer membrane pore forming protein EscC [K03219]
  escJ (ECRM13514_4706): Type III secretion bridge between inner and outer membrane lipoprotein [K03222]
  escR (ECRM13514_4716): Type III secretion inner membrane protein EscR [K03226]
  escS (ECRM13514_4715): Type III secretion inner membrane protein EscS [K03227]
  escT (ECRM13514_4714): Type III secretion inner membrane protein EscT [K03228]
  escU (ECRM13514_4713): Type III secretion inner membrane protein EscU [K03229]
  ECRM13514_3714: Type III secretion inner membrane channel protein (LcrD,HrcV,EscV,SsaV) [K03230]
  escV (ECRM13514_4702): Type III secretion inner membrane channel protein EscV [K03230]
  escN (ECRM13514_4701): Type III secretion cytoplasmic ATP synthase EscN [K03224; EC 7.4.2.8]
  sepQ (ECRM13514_4699): T3SS protein SepQ [K03225]
  secD (ECRM13514_0437): Protein-export membrane protein SecD [K03072]
  secF (ECRM13514_0436): Protein-export membrane protein SecF [K03074]
  secE (ECRM13514_5101): Preprotein translocase subunit SecE [K03073]
  secG (ECRM13514_4134): Preprotein translocase subunit SecG [K03075]
  secY (ECRM13514_4262): Preprotein translocase secY subunit [K03076]
  yajC (ECRM13514_0438): Preprotein translocase subunit YajC [K03210]
  yidC (ECRM13514_4771): Inner membrane protein translocase component YidC, long form [K03217]
  secA (ECRM13514_0102): Protein export cytoplasm protein SecA ATPase RNA helicase [K03070; EC 7.4.2.8]
  yacA (ECRM13514_0101): Secretion monitor precursor [K13301]
  ftsY (ECRM13514_4418): Signal recognition particle receptor protein FtsY (alpha subunit) [K03110]
  secB (ECRM13514_4601): Protein export cytoplasm chaperone protein (SecB, maintains protein to be exported in unfolded state) [K03071]
  ffh (ECRM13514_3436): Signal recognition particle, subunit Ffh SRP54 [K03106; EC 3.6.5.4]
  tatA (ECRM13514_4909): Twin-arginine translocation protein TatA [K03116]
  tatB (ECRM13514_4910): Twin-arginine translocation protein TatB [K03117]
  tatC (ECRM13514_4911): Twin-arginine translocation protein TatC [K03118]
  tatE (ECRM13514_0650): Twin-arginine translocation protein TatE [K03425]
  vgrE (ECRM13514_1944): VgrG protein [K11904]
  ygrG (ECRM13514_2607): VgrG protein [K11904]

The pathway described above: Bacterial secretion system - Escherichia coli O145:H28 RM13514 (EHEC)
KEGG pathway ecoo03070
Class: Environmental Information Processing > Membrane transport
